# Glycerophospholipid metabolism - Helicobacter pylori J99
KEGG pathway hpj00564
Organism: Helicobacter pylori J99 (Prokaryotes > Bacteria > Campylobacterota > Helicobacter)
The steps and any description are KEGG's general ones. This genome's genes are matched to them by orthology.
Class: Metabolism > Lipid metabolism

## Phosphatidylethanolamine (PE) biosynthesis, PA => PS => PE (module M00093, complete in this genome)
(1) Phosphatidate => CDP-diacylglycerol. CTP + Phosphatidate <=> Diphosphate + CDP-diacylglycerol (R01799, EC 2.7.7.41). Catalysed by phosphatidate cytidylyltransferase: cdsA (jhp_0201).
(2) CDP-diacylglycerol => Phosphatidylserine. CDP-diacylglycerol + L-Serine <=> CMP + Phosphatidylserine (R01800, EC 2.7.8.8). Catalysed by CDP-diacylglycerol---serine O-phosphatidyltransferase: pssA (jhp_0354).
(3) Phosphatidylserine => Phosphatidylethanolamine. Phosphatidylserine <=> Phosphatidylethanolamine + CO2 (R02055, EC 4.1.1.65). Catalysed by phosphatidylserine decarboxylase: psd (jhp_1275).

## Further reactions
* 1,2-Diacyl-sn-glycerol => Phosphatidate. ATP + 1,2-Diacyl-sn-glycerol <=> ADP + Phosphatidate (R02240, EC 2.7.1.107). Catalysed by diacylglycerol kinase (ATP): dgkA (jhp_0640).
* Phosphatidylcholine => 1-Acyl-sn-glycero-3-phosphocholine. Phosphatidylcholine + H2O <=> 1-Acyl-sn-glycero-3-phosphocholine + Fatty acid (R01315, EC 3.1.1.4). Catalysed by phospholipase A1/A2: pldA (jhp_0451).
* Phosphatidylcholine => 2-Acyl-sn-glycero-3-phosphocholine. Phosphatidylcholine + H2O <=> 2-Acyl-sn-glycero-3-phosphocholine + Fatty acid (R01316, EC 3.1.1.32). Catalysed by phospholipase A1/A2: pldA.
* sn-Glycerol 3-phosphate <=> Glycerone phosphate. sn-Glycerol 3-phosphate + NAD+ <=> Glycerone phosphate + NADH + H+ (R00842, EC 1.1.1.94). Catalysed by glycerol-3-phosphate dehydrogenase (NAD(P)+): gpsA (jhp_0895).
* 1-Acyl-sn-glycerol 3-phosphate => Phosphatidate. Phosphatidate + CoA <=> 1-Acyl-sn-glycerol 3-phosphate + Acyl-CoA (R02241, EC 2.3.1.51). Catalysed by 1-acyl-sn-glycerol-3-phosphate acyltransferase: plsC (jhp_1267).
* sn-Glycerol 3-phosphate <=> Glycerone phosphate. sn-Glycerol 3-phosphate + NADP+ <=> Glycerone phosphate + NADPH + H+ (R00844, EC 1.1.1.94). Catalysed by glycerol-3-phosphate dehydrogenase (NAD(P)+): gpsA.
* sn-Glycerol 3-phosphate => 1-Acyl-sn-glycerol 3-phosphate. Acyl phosphate + sn-Glycerol 3-phosphate <=> 1-Acyl-sn-glycerol 3-phosphate + Orthophosphate (R12241, EC 2.3.1.275). Catalysed by acyl phosphate:glycerol-3-phosphate acyltransferase: jhp_1402.
* Phosphatidylserine => 2-Acyl-sn-glycero-3-phosphoserine. Phosphatidylserine + H2O <=> 2-Acyl-sn-glycero-3-phosphoserine + Fatty acid (R04034, EC 3.1.1.32). Catalysed by phospholipase A1/A2: pldA.
* Phosphatidylethanolamine => 1-Acyl-sn-glycero-3-phosphoethanolamine. Phosphatidylethanolamine + H2O <=> 1-Acyl-sn-glycero-3-phosphoethanolamine + Fatty acid (R02053, EC 3.1.1.4). Catalysed by phospholipase A1/A2: pldA.
* Phosphatidylethanolamine => 2-Acyl-sn-glycero-3-phosphoethanolamine. Phosphatidylethanolamine + H2O <=> 2-Acyl-sn-glycero-3-phosphoethanolamine + Fatty acid (R02054, EC 3.1.1.32). Catalysed by phospholipase A1/A2: pldA.
* CDP-diacylglycerol => Phosphatidate. CDP-diacylglycerol + H2O <=> CMP + Phosphatidate (R01797, EC 3.6.1.26). Catalysed by CDP-diacylglycerol pyrophosphatase: cdh (jhp_0805).
* CDP-diacylglycerol => Phosphatidylglycerophosphate. CDP-diacylglycerol + sn-Glycerol 3-phosphate <=> CMP + Phosphatidylglycerophosphate (R01801, EC 2.7.8.5). Catalysed by CDP-diacylglycerol---glycerol-3-phosphate 3-phosphatidyltransferase: pgsA (jhp_0407).
* Phosphatidylglycerophosphate => Phosphatidylglycerol. Phosphatidylglycerophosphate + H2O <=> Phosphatidylglycerol + Orthophosphate (R02029, EC 3.1.3.27). Catalysed by phosphatidylglycerophosphatase A: pgpA (jhp_0674).

## Modules complete in this genome
* Phosphatidylethanolamine (PE) biosynthesis, PA => PS => PE (M00093)
